A KEGG organism pathway
Organism: Kangiella profundi (Prokaryotes > Bacteria > other Gammaproteobacteria > Kangiella)
The steps and any description are KEGG's general ones. This genome's genes are matched to them by orthology.

[Reaction sequence 1]
(1) Acetyl-CoA + Oxaloacetate <=> Citrate. Citrate + CoA <=> Acetyl-CoA + H2O + Oxaloacetate (R00351, EC 2.3.3.1, 2.3.3.5). Catalysed by citrate synthase: gltA (CW740_07285); 2-methylcitrate synthase: CW740_07615.
(2) Citrate => Isocitrate. Citrate <=> cis-Aconitate + H2O (R01325, EC 4.2.1.3). Catalysed by aconitate hydratase: acnA (CW740_10270); aconitate hydratase 2 / 2-methylisocitrate dehydratase: acnB (CW740_04990). Then: Isocitrate <=> cis-Aconitate + H2O (R01900, EC 4.2.1.3). Catalysed by aconitate hydratase: acnA; aconitate hydratase 2 / 2-methylisocitrate dehydratase: acnB. Alternatively: Citrate <=> Isocitrate (R01324, EC 4.2.1.3). Catalysed by aconitate hydratase: acnA; aconitate hydratase 2 / 2-methylisocitrate dehydratase: acnB.
(3) Isocitrate => 2-Oxoglutarate. Isocitrate + NADP+ <=> Oxalosuccinate + NADPH + H+ (R01899, EC 1.1.1.42). Catalysed by isocitrate dehydrogenase: CW740_05275. Then: Oxalosuccinate <=> 2-Oxoglutarate + CO2 (R00268, EC 1.1.1.42). Catalysed by isocitrate dehydrogenase: CW740_05275. Alternatively: Isocitrate + NADP+ <=> 2-Oxoglutarate + CO2 + NADPH + H+ (R00267, EC 1.1.1.42). Catalysed by isocitrate dehydrogenase: CW740_05275.
(4) 2-Oxoglutarate + Enzyme N6-(lipoyl)lysine => [Dihydrolipoyllysine-residue succinyltransferase] S-succinyldihydrolipoyllysine. 2-Oxoglutarate + Thiamin diphosphate <=> 3-Carboxy-1-hydroxypropyl-ThPP + CO2 (R00621, EC 1.2.4.2). Catalysed by 2-oxoglutarate dehydrogenase E1 component: sucA (CW740_07260). Then: 3-Carboxy-1-hydroxypropyl-ThPP + Enzyme N6-(lipoyl)lysine <=> [Dihydrolipoyllysine-residue succinyltransferase] S-succinyldihydrolipoyllysine + Thiamin diphosphate (R03316, EC 1.2.4.2). Catalysed by 2-oxoglutarate dehydrogenase E1 component: sucA. Alternatively: 2-Oxoglutarate + Enzyme N6-(lipoyl)lysine <=> [Dihydrolipoyllysine-residue succinyltransferase] S-succinyldihydrolipoyllysine + CO2 (R01700, EC 1.2.4.2). Catalysed by 2-oxoglutarate dehydrogenase E1 component: sucA.
(5) [Dihydrolipoyllysine-residue succinyltransferase] S-succinyldihydrolipoyllysine => Succinyl-CoA + Enzyme N6-(dihydrolipoyl)lysine. Succinyl-CoA + Enzyme N6-(dihydrolipoyl)lysine <=> CoA + [Dihydrolipoyllysine-residue succinyltransferase] S-succinyldihydrolipoyllysine (R02570, EC 2.3.1.61). Catalysed by 2-oxoglutarate dehydrogenase E2 component (dihydrolipoamide succinyltransferase): CW740_07255.
(6) Enzyme N6-(dihydrolipoyl)lysine => Enzyme N6-(lipoyl)lysine. Enzyme N6-(dihydrolipoyl)lysine + NAD+ <=> Enzyme N6-(lipoyl)lysine + NADH + H+ (R07618, EC 1.8.1.4). Catalysed by dihydrolipoyl dehydrogenase: lpdA (CW740_03260).
(7) Succinyl-CoA <=> Succinate. ATP + Succinate + CoA <=> ADP + Orthophosphate + Succinyl-CoA (R00405, EC 6.2.1.5). Catalysed by succinyl-CoA synthetase alpha subunit: CW740_07245; succinyl-CoA synthetase beta subunit: CW740_07250.
(8) Succinate <=> Fumarate. Quinone + Succinate <=> Hydroquinone + Fumarate (R02164, EC 1.3.5.1). Catalysed by succinate dehydrogenase flavoprotein subunit: CW740_07270; succinate dehydrogenase iron-sulfur subunit: sdhB (CW740_07265); succinate dehydrogenase cytochrome b subunit: sdhC (CW740_07280); succinate dehydrogenase membrane anchor subunit: sdhD (CW740_07275).
(9) Fumarate <=> (S)-Malate. (S)-Malate <=> Fumarate + H2O (R01082, EC 4.2.1.2). Catalysed by fumarate hydratase, class I: CW740_07630; fumarate hydratase, class II: aspA (CW740_08305).
(10) (S)-Malate <=> Oxaloacetate. (S)-Malate + NAD+ <=> Oxaloacetate + NADH + H+ (R00342, EC 1.1.1.37). Catalysed by malate dehydrogenase: CW740_11415.

[Reaction sequence 2]
(1) Oxaloacetate + Propanoyl-CoA <=> 2-Methylcitrate. 2-Methylcitrate + CoA <=> Propanoyl-CoA + Oxaloacetate + H2O (R00931, EC 2.3.3.5). Catalysed by 2-methylcitrate synthase: CW740_07615.
(2) 2-Methylcitrate => 2-Methyl-trans-aconitate. 2-Methylcitrate <=> 2-Methyl-trans-aconitate + H2O (R11263, EC 4.2.1.117). Catalysed by 2-methylcitrate dehydratase (2-methyl-trans-aconitate forming): CW740_07610.
(3) 2-Methyl-trans-aconitate <=> (Z)-But-2-ene-1,2,3-tricarboxylate (R11264, EC 5.3.3.-). Catalysed by 2-methylaconitate isomerase: prpF (CW740_07605).
* Alternative to steps 2-3: 2-Methylcitrate => (Z)-But-2-ene-1,2,3-tricarboxylate. 2-Methylcitrate <=> (Z)-But-2-ene-1,2,3-tricarboxylate + H2O (R04424, EC 4.2.1.79). Catalysed by 2-methylcitrate dehydratase: prpD (CW740_07555).
(4) (Z)-But-2-ene-1,2,3-tricarboxylate <=> (2S,3R)-3-Hydroxybutane-1,2,3-tricarboxylate. (2S,3R)-3-Hydroxybutane-1,2,3-tricarboxylate <=> (Z)-But-2-ene-1,2,3-tricarboxylate + H2O (R04425, EC 4.2.1.99). Catalysed by aconitate hydratase 2 / 2-methylisocitrate dehydratase: acnB; aconitate hydratase A / 2-methylisocitrate dehydratase: acnA.
(5) (2S,3R)-3-Hydroxybutane-1,2,3-tricarboxylate <=> Succinate. (2S,3R)-3-Hydroxybutane-1,2,3-tricarboxylate <=> Pyruvate + Succinate (R00409, EC 4.1.3.30). Catalysed by methylisocitrate lyase: CW740_07620.
(6) Succinate <=> Fumarate. Reaction R02164 (CW740_07270, sdhB, sdhC, sdhD), as in step 8 of reaction sequence 1.
(7) Fumarate <=> (S)-Malate. Reaction R01082 (CW740_07630, aspA), as in step 9 of reaction sequence 1.
(8) (S)-Malate <=> Oxaloacetate. Reaction R00342 (CW740_11415), as in step 10 of reaction sequence 1.

[Reaction sequence 3]
(1) Glycerone phosphate <=> D-Glyceraldehyde 3-phosphate. D-Glyceraldehyde 3-phosphate <=> Glycerone phosphate (R01015, EC 5.3.1.1). Catalysed by triosephosphate isomerase (TIM): CW740_11010.
(2) D-Glyceraldehyde 3-phosphate <=> 3-Phospho-D-glyceroyl phosphate. D-Glyceraldehyde 3-phosphate + Orthophosphate + NAD+ <=> 3-Phospho-D-glyceroyl phosphate + NADH + H+ (R01061, EC 1.2.1.12). Catalysed by glyceraldehyde 3-phosphate dehydrogenase (phosphorylating): gap (CW740_11660).
(3) 3-Phospho-D-glyceroyl phosphate <=> 3-Phospho-D-glycerate. ATP + 3-Phospho-D-glycerate <=> ADP + 3-Phospho-D-glyceroyl phosphate (R01512, EC 2.7.2.3). Catalysed by phosphoglycerate kinase: pgk (CW740_11655).
(4) 3-Phospho-D-glycerate <=> 2-Phospho-D-glycerate. 2-Phospho-D-glycerate <=> 3-Phospho-D-glycerate (R01518, EC 5.4.2.12). Catalysed by 2,3-bisphosphoglycerate-independent phosphoglycerate mutase: CW740_10745.
(5) 2-Phospho-D-glycerate <=> Phosphoenolpyruvate. 2-Phospho-D-glycerate <=> Phosphoenolpyruvate + H2O (R00658, EC 4.2.1.11). Catalysed by enolase 1/2/3: CW740_03905.
(6) Phosphoenolpyruvate => Pyruvate. ATP + Pyruvate <=> ADP + Phosphoenolpyruvate (R00200, EC 2.7.1.40). Catalysed by pyruvate kinase: pyk (CW740_07355).

[Reaction sequence 4]
(1) Glycine + Lipoylprotein <=> [Protein]-S8-aminomethyldihydrolipoyllysine + CO2 (R03425, EC 1.4.4.2). Catalysed by glycine cleavage system P protein (glycine dehydrogenase): gcvP (CW740_11505).
(2) [Protein]-S8-aminomethyldihydrolipoyllysine + Tetrahydrofolate <=> Dihydrolipoylprotein + 5,10-Methylenetetrahydrofolate + Ammonia (R04125, EC 2.1.2.10). Catalysed by glycine cleavage system T protein (aminomethyltransferase): gcvT (CW740_11515).
(3) Dihydrolipoylprotein => Lipoylprotein. Dihydrolipoylprotein + NAD+ <=> Lipoylprotein + NADH + H+ (R03815, EC 1.8.1.4). Catalysed by dihydrolipoyl dehydrogenase: lpdA.
(4) From the substrate of step 2: Glycine + Tetrahydrofolate => Ammonia + 5,10-Methylenetetrahydrofolate. Glycine + Tetrahydrofolate + NAD+ <=> 5,10-Methylenetetrahydrofolate + Ammonia + CO2 + NADH + H+ (R01221, EC 1.4.1.27). Catalysed by glycine cleavage system P protein (glycine dehydrogenase): gcvP; dihydrolipoyl dehydrogenase: lpdA; glycine cleavage system T protein (aminomethyltransferase): gcvT; glycine cleavage system H protein: gcvH (CW740_11510).

[Reaction sequence 5]
(1) 3-Phospho-D-glycerate => 3-Phosphonooxypyruvate. 3-Phospho-D-glycerate + NAD+ <=> 3-Phosphonooxypyruvate + NADH + H+ (R01513, EC 1.1.1.95). Catalysed by D-3-phosphoglycerate dehydrogenase / 2-oxoglutarate reductase: CW740_11625.
(2) 3-Phosphonooxypyruvate => O-Phospho-L-serine. O-Phospho-L-serine + 2-Oxoglutarate <=> 3-Phosphonooxypyruvate + L-Glutamate (R04173, EC 2.6.1.52). Catalysed by phosphoserine aminotransferase: CW740_04110.
(3) O-Phospho-L-serine => L-Serine. O-Phospho-L-serine + H2O <=> L-Serine + Orthophosphate (R00582, EC 3.1.3.3). Catalysed by phosphoserine phosphatase: serB (CW740_09415).

[Reaction sequence 6]
(1) L-Serine => O-Acetyl-L-serine. L-Serine + Acetyl-CoA <=> O-Acetyl-L-serine + CoA (R00586, EC 2.3.1.30). Catalysed by serine O-acetyltransferase: cysE (CW740_07095).
(2) O-Acetyl-L-serine + Hydrogen sulfide => L-Cysteine. O-Acetyl-L-serine + Hydrogen sulfide <=> L-Cysteine + Acetate (R00897, EC 2.5.1.47). Catalysed by cysteine synthase: CW740_00360, cysK (CW740_04780).

[Reaction sequence 7 (genes listed for only part of it)]
(1) CO2 + D-Ribulose 1,5-bisphosphate => 3-Phospho-D-glycerate. Reaction R00024. No gene is listed for this step.
(2) 3-Phospho-D-glycerate <=> 3-Phospho-D-glyceroyl phosphate. Reaction R01512 (pgk), as in step 3 of reaction sequence 3.
(3) 3-Phospho-D-glyceroyl phosphate <=> D-Glyceraldehyde 3-phosphate. Reaction R01061 (gap), as in step 2 of reaction sequence 3.
(4) D-Glyceraldehyde 3-phosphate <=> Glycerone phosphate. Reaction R01015 (CW740_11010), as in step 1 of reaction sequence 3.
(5) D-Glyceraldehyde 3-phosphate + Glycerone phosphate <=> D-Fructose 1,6-bisphosphate. D-Fructose 1,6-bisphosphate <=> Glycerone phosphate + D-Glyceraldehyde 3-phosphate (R01068, EC 4.1.2.13). Catalysed by fructose-bisphosphate aldolase, class II: CW740_11650.
(6) D-Fructose 1,6-bisphosphate => D-Fructose 6-phosphate. Reaction R00762. No gene is listed for this step.
(7) D-Fructose 6-phosphate + D-Glyceraldehyde 3-phosphate <=> D-Erythrose 4-phosphate + D-Xylulose 5-phosphate (R01067, EC 2.2.1.1). Catalysed by transketolase: tkt (CW740_11665).
(8) D-Erythrose 4-phosphate + Glycerone phosphate => Sedoheptulose 1,7-bisphosphate. Sedoheptulose 1,7-bisphosphate <=> Glycerone phosphate + D-Erythrose 4-phosphate (R01829, EC 4.1.2.13). Catalysed by fructose-bisphosphate aldolase, class II: CW740_11650.
(9) From the product of step 7: D-Erythrose 4-phosphate + D-Fructose 6-phosphate <=> Sedoheptulose 7-phosphate + D-Glyceraldehyde 3-phosphate. Reaction R08575. No gene is listed for this step.
(10) From the product of step 8: Sedoheptulose 1,7-bisphosphate => Sedoheptulose 7-phosphate. Reaction R01845. No gene is listed for this step.
(11) Sedoheptulose 7-phosphate + D-Glyceraldehyde 3-phosphate <=> D-Ribose 5-phosphate + D-Xylulose 5-phosphate (R01641, EC 2.2.1.1). Catalysed by transketolase: tkt.
(12) D-Ribose 5-phosphate <=> D-Ribulose 5-phosphate (R01056, EC 5.3.1.6). Catalysed by ribose 5-phosphate isomerase A: CW740_11595.
(13) From the product of step 11: D-Xylulose 5-phosphate <=> D-Ribulose 5-phosphate. D-Ribulose 5-phosphate <=> D-Xylulose 5-phosphate (R01529, EC 5.1.3.1). Catalysed by ribulose-phosphate 3-epimerase: CW740_00500.
(14) D-Ribulose 5-phosphate => D-Ribulose 1,5-bisphosphate. Reaction R01523. No gene is listed for this step.

[Further reactions]
* Acetyl-CoA => Malonyl-CoA. ATP + Acetyl-CoA + HCO3- <=> ADP + Orthophosphate + Malonyl-CoA (R00742, EC 6.4.1.2). Catalysed by acetyl-CoA carboxylase, biotin carboxylase subunit: accC (CW740_01025); acetyl-CoA carboxylase carboxyl transferase subunit alpha: CW740_08770; acetyl-CoA carboxylase carboxyl transferase subunit beta: CW740_06960; acetyl-CoA carboxylase biotin carboxyl carrier protein: CW740_01030.
* 3-Hydroxypropionyl-CoA => Propenoyl-CoA. 3-Hydroxypropionyl-CoA <=> Propenoyl-CoA + H2O (R03045, EC 4.2.1.17). Catalysed by 3-hydroxyacyl-CoA dehydrogenase / enoyl-CoA hydratase / 3-hydroxybutyryl-CoA epimerase: CW740_09280; 3-hydroxyacyl-CoA dehydrogenase / enoyl-CoA hydratase / 3-hydroxybutyryl-CoA epimerase / enoyl-CoA isomerase: CW740_00070.
* L-erythro-3-Methylmalyl-CoA <=> 2-Methylfumaryl-CoA. L-erythro-3-Methylmalyl-CoA <=> 2-Methylfumaryl-CoA + H2O (R05076, EC 4.2.1.148). Catalysed by 2-methylfumaryl-CoA hydratase: CW740_07365.
* Crotonoyl-CoA <=> (S)-3-Hydroxybutanoyl-CoA. (S)-3-Hydroxybutanoyl-CoA <=> Crotonoyl-CoA + H2O (R03026, EC 4.2.1.17). Catalysed by 3-hydroxyacyl-CoA dehydrogenase / enoyl-CoA hydratase / 3-hydroxybutyryl-CoA epimerase: CW740_09280; 3-hydroxyacyl-CoA dehydrogenase / enoyl-CoA hydratase / 3-hydroxybutyryl-CoA epimerase / enoyl-CoA isomerase: CW740_00070.
* (S)-3-Hydroxybutanoyl-CoA <=> Acetoacetyl-CoA. (S)-3-Hydroxybutanoyl-CoA + NAD+ <=> Acetoacetyl-CoA + NADH + H+ (R01975, EC 1.1.1.35). Catalysed by 3-hydroxyacyl-CoA dehydrogenase / enoyl-CoA hydratase / 3-hydroxybutyryl-CoA epimerase: CW740_09280; 3-hydroxyacyl-CoA dehydrogenase / enoyl-CoA hydratase / 3-hydroxybutyryl-CoA epimerase / enoyl-CoA isomerase: CW740_00070.
* Acetoacetyl-CoA <=> Acetyl-CoA. 2 Acetyl-CoA <=> CoA + Acetoacetyl-CoA (R00238, EC 2.3.1.9). Catalysed by acetyl-CoA C-acetyltransferase: CW740_05045.
* Pyruvate => Phosphoenolpyruvate. ATP + Pyruvate + H2O <=> AMP + Phosphoenolpyruvate + Orthophosphate (R00199, EC 2.7.9.2). Catalysed by pyruvate, water dikinase: CW740_06595.
* D-Fructose 6-phosphate => D-Fructose 1,6-bisphosphate. ATP + D-Fructose 6-phosphate <=> ADP + D-Fructose 1,6-bisphosphate (R00756, EC 2.7.1.11). Catalysed by ATP-dependent phosphofructokinase / diphosphate-dependent phosphofructokinase: CW740_02710.
* Glycine => L-Serine. 5,10-Methylenetetrahydrofolate + Glycine + H2O <=> Tetrahydrofolate + L-Serine (R00945, EC 2.1.2.1). Catalysed by glycine hydroxymethyltransferase: glyA (CW740_02120).
* Hydroxypyruvate => D-Glycerate. D-Glycerate + NAD+ <=> Hydroxypyruvate + NADH + H+ (R01388, EC 1.1.1.29). Catalysed by glycerate dehydrogenase: CW740_00625.
* (S)-Malate <=> Pyruvate. (S)-Malate + NAD+ <=> Pyruvate + CO2 + NADH + H+ (R00214, EC 1.1.1.38). Catalysed by malate dehydrogenase (oxaloacetate-decarboxylating): CW740_11275.
* Acetate <=> Acetyl phosphate. ATP + Acetate <=> ADP + Acetyl phosphate (R00315, EC 2.7.2.1). Catalysed by acetate kinase: CW740_06085.
* Acetate => Acetyl-CoA. ATP + Acetate + CoA <=> AMP + Diphosphate + Acetyl-CoA (R00235, EC 6.2.1.1). Catalysed by acetyl-CoA synthetase: acs (CW740_01485), CW740_07375.
* 10-Formyltetrahydrofolate => 5,10-Methenyltetrahydrofolate. 5,10-Methenyltetrahydrofolate + H2O <=> 10-Formyltetrahydrofolate + H+ (R01655, EC 3.5.4.9). Catalysed by methylenetetrahydrofolate dehydrogenase (NADP+) / methenyltetrahydrofolate cyclohydrolase: CW740_09180.
* 5,10-Methenyltetrahydrofolate => 5,10-Methylenetetrahydrofolate. 5,10-Methylenetetrahydrofolate + NADP+ <=> 5,10-Methenyltetrahydrofolate + NADPH (R01220, EC 1.5.1.5). Catalysed by methylenetetrahydrofolate dehydrogenase (NADP+) / methenyltetrahydrofolate cyclohydrolase: CW740_09180.
* 5,10-Methylenetetrahydrofolate => 5-Methyltetrahydrofolate. 5-Methyltetrahydrofolate + NAD+ <=> 5,10-Methylenetetrahydrofolate + NADH + H+ (R07168, EC 1.5.1.54). Catalysed by methylenetetrahydrofolate reductase (NADH): metF (CW740_04805).
* Propanoyl-CoA => Propenoyl-CoA. Electron-transferring flavoprotein + Propanoyl-CoA <=> Reduced electron-transferring flavoprotein + Propenoyl-CoA (R04432, EC 1.3.8.1). Catalysed by butyryl-CoA dehydrogenase: CW740_05040.
* Oxaloacetate => Phosphoenolpyruvate. ATP + Oxaloacetate <=> ADP + Phosphoenolpyruvate + CO2 (R00341, EC 4.1.1.49). Catalysed by phosphoenolpyruvate carboxykinase (ATP): pckA (CW740_04475).
* D-Ribose 5-phosphate <=> 5-Phospho-alpha-D-ribose 1-diphosphate. ATP + D-Ribose 5-phosphate <=> AMP + 5-Phospho-alpha-D-ribose 1-diphosphate (R01049, EC 2.7.6.1). Catalysed by ribose-phosphate pyrophosphokinase: CW740_02820, CW740_06065, CW740_06335.
* Pyruvate => Acetyl-CoA. Pyruvate + CoA + NAD+ <=> Acetyl-CoA + CO2 + NADH + H+ (R00209, EC 1.2.1.104). Catalysed by pyruvate dehydrogenase E1 component: aceE (CW740_03250); dihydrolipoyl dehydrogenase: lpdA; pyruvate dehydrogenase E2 component (dihydrolipoyllysine-residue acetyltransferase): aceF (CW740_03255).
* Crotonoyl-CoA => Butanoyl-CoA. Butanoyl-CoA + NAD+ <=> Crotonoyl-CoA + NADH + H+ (R01171, EC 1.3.1.44). Catalysed by enoyl-[acyl-carrier protein] reductase / trans-2-enoyl-CoA reductase (NAD+): CW740_02750.
* Butanoyl-CoA => Crotonoyl-CoA. Butanoyl-CoA + FAD <=> FADH2 + Crotonoyl-CoA (R01175, EC 1.3.8.1). Catalysed by butyryl-CoA dehydrogenase: CW740_05040.
* 2-Oxoglutarate => Succinyl-CoA. 2-Oxoglutarate + CoA + NAD+ <=> Succinyl-CoA + CO2 + NADH + H+ (R08549, EC 1.2.1.105). Catalysed by 2-oxoglutarate dehydrogenase E1 component: sucA; dihydrolipoyl dehydrogenase: lpdA; 2-oxoglutarate dehydrogenase E2 component (dihydrolipoamide succinyltransferase): CW740_07255.
* L-Serine => Ammonia + Pyruvate. L-Serine <=> Pyruvate + Ammonia (R00220, EC 4.3.1.17). Catalysed by L-serine dehydratase: CW740_07645.
* Formaldehyde => Formate. S-Formylglutathione + H2O <=> Formate + Glutathione (R00527, EC 3.1.2.12). Catalysed by S-formylglutathione hydrolase: fghA (CW740_09620).
* Formaldehyde => Formate. S-(Hydroxymethyl)glutathione + NAD+ <=> S-Formylglutathione + NADH + H+ (R06983, EC 1.1.1.284). Catalysed by S-(hydroxymethyl)glutathione dehydrogenase / alcohol dehydrogenase: CW740_09625.

This pathway is Carbon metabolism - Kangiella profundi.
KEGG pathway kpd01200
Class: Pathway map

Carbon metabolism is the most basic aspect of life. This map presents an overall view of central carbon metabolism, where the number of carbons is shown for each compound denoted by a circle, excluding a cofactor (CoA, CoM, THF, or THMPT) that is replaced by an asterisk. The map contains carbon utilization pathways of glycolysis (map00010), pentose phosphate pathway (map00030), and citrate cycle (map00020), and six known carbon fixation pathways (map00710 and map00720) as well as some pathways of methane metabolism (map00680). The six carbon fixation pathways are: (1) reductive pentose phosphate cycle (Calvin cycle) in plants and cyanobacteria that perform oxygenic photosynthesis, (2) reductive citrate cycle in photosynthetic green sulfur bacteria and some chemolithoautotrophs, (3) 3-hydroxypropionate bi-cycle in photosynthetic green nonsulfur bacteria, two variants of 4-hydroxybutyrate pathways in Crenarchaeota called (4) hydroxypropionate-hydroxybutyrate cycle and (5) dicarboxylate-hydroxybutyrate cycle, and (6) reductive acetyl-CoA pathway in methanogenic bacteria.

[Modules complete in this genome]
* Serine biosynthesis, glycerate-3P => serine (M00020)
* Cysteine biosynthesis, serine => cysteine (M00021)
* Citrate cycle, first carbon oxidation, oxaloacetate => 2-oxoglutarate (M00010)
* Citrate cycle, second carbon oxidation, 2-oxoglutarate => oxaloacetate (M00011)
* Glycolysis, core module involving three-carbon compounds (M00002)
* PRPP biosynthesis, ribose-5P => PRPP (M00005)
* Citrate cycle (TCA cycle, Krebs cycle) (M00009)
* Glycine cleavage system (M00621)
* Pyruvate oxidation, pyruvate => acetyl-CoA (M00307)
* Methylcitrate cycle (M00982)
